One subsystem of LPL_AU1 (Devlin-Moyer/macaw), a genome-scale metabolic model of Lactiplantibacillus plantarum WCFS1: 27 reactions and 42 genes.

- 6-phospho-D-glucono-1,5-lactone + H2O → 6-Phospho-D-gluconate + H+ in the cytosol. 6-phosphogluconolactonase (EC 3.1.1.31), encoded by lp_2219.
- 6-Phospho-D-gluconate + NADP+ → CO2 + NADPH + D-Ribulose 5-phosphate in the cytosol. Phosphogluconate dehydrogenase (EC 1.1.1.351, 1.1.1.44), encoded by (lp_1251) or (lp_1541).
- D-Ribulose 5-phosphate ⇌ D-Xylulose 5-phosphate in the cytosol. Ribulose 5-phosphate 3-epimerase (EC 5.1.3.1), encoded by lp_1621.
- D-Erythrose 4-phosphate + D-Xylulose 5-phosphate ⇌ D-Fructose 6-phosphate + Glyceraldehyde 3-phosphate in the cytosol. Transketolase (EC 2.2.1.1), encoded by (lp_3538) or (lp_1083).
- ATP C10H12N5O13P3 + D-Fructose 6-phosphate → ADP C10H12N5O10P2 + D-Fructose 1,6-bisphosphate + H+ in the cytosol. Phosphofructokinase (EC 2.7.1.11), encoded by lp_1898.
- D-Fructose 1,6-bisphosphate ⇌ Dihydroxyacetone phosphate + Glyceraldehyde 3-phosphate in the cytosol. Fructose-bisphosphate aldolase (EC 4.1.2.13), encoded by lp_0330.
- Dihydroxyacetone phosphate ⇌ Glyceraldehyde 3-phosphate in the cytosol. Triose-phosphate isomerase (EC 5.3.1.1), encoded by lp_0791.
- Glyceraldehyde 3-phosphate + Phosphate + NAD+ ⇌ NADH + 3-Phospho-D-glyceroyl phosphate + H+ in the cytosol. Glyceraldehyde-3-phosphate dehydrogenase (EC 1.2.1.12, 1.2.1.59), encoded by lp_0789.
- 3-Phospho-D-glycerate + ATP C10H12N5O13P3 ⇌ ADP C10H12N5O10P2 + 3-Phospho-D-glyceroyl phosphate in the cytosol. Phosphoglycerate kinase (EC 2.7.2.3), encoded by lp_0790.
- ATP C10H12N5O13P3 + Formate + 5,6,7,8-Tetrahydrofolate → 10-Formyltetrahydrofolate + ADP C10H12N5O10P2 + Phosphate in the cytosol. Formate-tetrahydrofolate ligase (EC 6.3.4.3), encoded by lp_1779.
- H2O + 5,10-Methenyltetrahydrofolate ⇌ 10-Formyltetrahydrofolate + H+ in the cytosol. Methenyltetrahydrofolate cyclohydrolase (EC 1.5.1.15, 3.5.4.9), encoded by lp_1599.
- D-Glycerate 2-phosphate ⇌ 3-Phospho-D-glycerate in the cytosol. Phosphoglycerate mutase (EC 5.4.2.1, 5.4.2.11, 5.4.2.12), encoded by (lp_2170) or (lp_3170) or (lp_2868) or (lp_0901) or (lp_0900).
- 3-Phospho-D-glycerate + NAD+ → 3-Phosphohydroxypyruvate + H+ + NADH in the cytosol. Phosphoglycerate dehydrogenase (EC 1.1.1.95), encoded by (lp_2790) or (lp_0203).
- 3-Phosphohydroxypyruvate + L-Glutamate → 2-Oxoglutarate + O-Phospho-L-serine in the cytosol. Phosphoserine transaminase (EC 2.6.1.52), encoded by lp_0204.
- 2-Oxoglutarate + L-Aspartate ⇌ L-Glutamate + Oxaloacetate in the cytosol. Aspartate transaminase (EC 2.6.1.1), encoded by lp_1739.
- ATP C10H12N5O13P3 + D-Gluconate → 6-Phospho-D-gluconate + ADP C10H12N5O10P2 + H+ in the cytosol. Gluconokinase (EC 2.7.1.12), encoded by lp_1250.
- 5,6,7,8-Tetrahydrofolate + L-Serine ⇌ H2O + Glycine + 5,10-Methylenetetrahydrofolate in the cytosol. Glycine hydroxymethyltransferase, reversible (EC 2.1.2.1), encoded by lp_2375.
- 5,10-Methylenetetrahydrofolate + NADP+ ⇌ 5,10-Methenyltetrahydrofolate + NADPH in the cytosol. Methylenetetrahydrofolate dehydrogenase (NADP) (EC 1.5.1.5), encoded by lp_1599.
- D-Glycerate 2-phosphate ⇌ H2O + Phosphoenolpyruvate in the cytosol. Enolase (EC 4.2.1.11), encoded by lp_0792.
- ADP C10H12N5O10P2 + Phosphoenolpyruvate + H+ → Pyruvate + ATP C10H12N5O13P3 in the cytosol. Pyruvate kinase (EC 2.7.1.40), encoded by lp_1897.
- ATP C10H12N5O13P3 + Bicarbonate + Pyruvate → ADP C10H12N5O10P2 + H+ + Oxaloacetate + Phosphate in the cytosol. Pyruvate carboxylase (EC 6.4.1.1), encoded by lp_2136.
- NAD+ + Pyruvate + CoA → CO2 + NADH + Acetyl-CoA in the cytosol. Pyruvate dehydrogenase (EC 1.2.1, 1.2.1.51, 1.2.4.1), encoded by lp_2151 and lp_2154 and lp_2152 and lp_2153.
- Acetyl-CoA + ATP C10H12N5O13P3 + Bicarbonate → ADP C10H12N5O10P2 + Phosphate + Malonyl CoA C24H33N7O19P3S + H+ in the cytosol. Acetyl-CoA carboxylase (EC 6.4.1.2), encoded by lp_1678 and lp_1680 and lp_0337 and lp_1676 and lp_1679.
- L-Serine + Acetyl-CoA ⇌ CoA + O-Acetyl-L-serine in the cytosol. Serine O-acetyltransferase (EC 2.3.1.30), encoded by lp_0254.
- Hydrogen sulfide + O-Acetyl-L-serine → H+ + L-Cysteine + Acetate in the cytosol. Cysteine synthase (EC 2.5.1.47, 2.5.1.65), encoded by lp_0256.
- Acetate + ATP C10H12N5O13P3 ⇌ Acetyl phosphate + ADP C10H12N5O10P2 in the cytosol. Acetate kinase (EC 2.7.2.1, 2.7.2.15), encoded by (lp_0210) or (lp_2242) or (lp_0310).
- Phosphate + Acetyl-CoA ⇌ Acetyl phosphate + CoA in the cytosol. Phosphotransacetylase (EC 2.3.1.8), encoded by lp_0807.

Subsystem: map01200